KBase model GCF_000196615.1: Transport
Organism: Erwinia billingiae Eb661
79 reactions and 130 genes.
The model file names no subsystems; reactions are grouped by the subsystem or pathway that their identifiers have in BiGG, VMH, KEGG or MetaCyc, so a group may be only a fragment of its pathway.

1. L-methionine R-oxide transport via ABC system
   H2O [cytosol] + ATP [cytosol] + L-methionine R-oxide [extracellular space] -> ADP [cytosol] + Phosphate [cytosol] + H+ [cytosol] + L-methionine R-oxide [cytosol]
   Genes: EBC_RS15745 and EBC_RS12140 and EBC_RS15780 and EBC_RS12145 and EBC_RS05820 and EBC_RS15770 and EBC_RS05825 and EBC_RS15755 and EBC_RS12185 and EBC_RS12190

2. Lead (Pb+2) ABC transporter
   H2O [cytosol] + ATP [cytosol] + Pb [cytosol] -> ADP [cytosol] + Phosphate [cytosol] + H+ [cytosol] + Pb [extracellular space]
   Genes: EBC_RS22970 and copA

3. glycine transport in/out via proton symport, EC 2.A.3.1.-
   Glycine [extracellular space] + H+ [extracellular space] <-> Glycine [cytosol] + H+ [cytosol]
   Genes: cycA and EBC_RS00180

4. oligopeptide-transporting ATPase, EC 3.6.3.23, 3.A.1.5.-
   H2O [cytosol] + ATP [cytosol] + L-alanylglycine [extracellular space] -> ADP [cytosol] + Phosphate [cytosol] + H+ [cytosol] + L-alanylglycine [cytosol]
   Genes: (oppF and EBC_RS24225 and EBC_RS05405 and EBC_RS18105 and EBC_RS16040 and EBC_RS23425) or (EBC_RS16790 and EBC_RS10630 and oppC) or (oppD and EBC_RS24220 and EBC_RS16035 and EBC_RS10635 and EBC_RS18110) or (dppA and EBC_RS05425 and gsiB and EBC_RS16025 and EBC_RS06330 and EBC_RS23405 and EBC_RS23455 and EBC_RS11940 and EBC_RS06355) or (EBC_RS13750 and oppA and EBC_RS18125 and EBC_RS10620 and EBC_RS06765)

5. Dipeptide transport via ABC system (ala-thr), EC 3.A.1.5.-
   H2O [cytosol] + ATP [cytosol] + ala-L-Thr-L [extracellular space] -> ADP [cytosol] + Phosphate [cytosol] + H+ [cytosol] + ala-L-Thr-L [cytosol]
   Genes: (oppF and EBC_RS24225 and EBC_RS05405 and EBC_RS18105 and EBC_RS16040 and EBC_RS23425) or (EBC_RS16790 and EBC_RS10630 and oppC) or (oppD and EBC_RS24220 and EBC_RS16035 and EBC_RS10635 and EBC_RS18110) or (dppA and gsiB and EBC_RS05425 and EBC_RS16025 and EBC_RS06330 and EBC_RS23405 and EBC_RS23455 and EBC_RS11940 and EBC_RS06355) or (EBC_RS13750 and oppA and EBC_RS18125 and EBC_RS10620 and EBC_RS06765)

6. phosphate ABC transporter permease protein
   PPi [cytosol] + H+ [cytosol] -> PPi [extracellular space] + H+ [extracellular space]
   Genes: EBC_RS08560 and pitA

7. Dipeptide transport via ABC system (ala-glu), EC 3.A.1.5.-
   H2O [cytosol] + ATP [cytosol] + ala-L-glu-L [extracellular space] -> ADP [cytosol] + Phosphate [cytosol] + H+ [cytosol] + ala-L-glu-L [cytosol]
   Genes: (oppF and EBC_RS24225 and EBC_RS05405 and EBC_RS18105 and EBC_RS16040 and EBC_RS23425) or (EBC_RS16790 and EBC_RS10630 and oppC) or (oppD and EBC_RS24220 and EBC_RS16035 and EBC_RS10635 and EBC_RS18110) or (dppA and gsiB and EBC_RS05425 and EBC_RS16025 and EBC_RS06330 and EBC_RS23405 and EBC_RS23455 and EBC_RS11940 and EBC_RS06355) or (EBC_RS13750 and oppA and EBC_RS18125 and EBC_RS10620 and EBC_RS06765)

8. salicin transport via PEP:Pyr PTS
   Phosphoenolpyruvate [cytosol] + Salicin [extracellular space] <-> Pyruvate [cytosol] + Salicin-6P [cytosol]
   Genes: bglF and ptsI and EBC_RS10195

9. glycerol-3-phosphate transport in via proton symport
   H+ [extracellular space] + Glycerol-3-phosphate [extracellular space] <-> H+ [cytosol] + Glycerol-3-phosphate [cytosol]
   Genes: glpT

10. Branched chain amino acid:H+ symporter (Leucine)
   H+ [extracellular space] + L-Leucine [extracellular space] <-> H+ [cytosol] + L-Leucine [cytosol]
   Genes: brnQ

11. oligopeptide-transporting ATPase, EC 3.6.3.23, 3.A.1.5.-
   H2O [cytosol] + ATP [cytosol] + Cys-Gly [extracellular space] -> ADP [cytosol] + Phosphate [cytosol] + H+ [cytosol] + Cys-Gly [cytosol]
   Genes: (oppF and EBC_RS24225 and EBC_RS05405 and EBC_RS18105 and EBC_RS16040 and EBC_RS23425) or (EBC_RS16790 and EBC_RS10630 and oppC) or (oppD and EBC_RS24220 and EBC_RS16035 and EBC_RS10635 and EBC_RS18110) or (dppA and EBC_RS05425 and gsiB and EBC_RS16025 and EBC_RS06330 and EBC_RS23405 and EBC_RS23455 and EBC_RS11940 and EBC_RS06355) or (EBC_RS13750 and oppA and EBC_RS18125 and EBC_RS10620 and EBC_RS06765)

12. Ammonia transport via diffusion
   NH3 [extracellular space] <-> NH3 [cytosol]
   Genes: amtB

13. hexanesulfonate transport via ABC system
   H2O [cytosol] + ATP [cytosol] + hexanesulfonate [extracellular space] -> ADP [cytosol] + Phosphate [cytosol] + H+ [cytosol] + hexanesulfonate [cytosol]
   Genes: ssuC and ssuB and EBC_RS09385 and EBC_RS17980 and EBC_RS12155 and EBC_RS20495 and EBC_RS20490 and EBC_RS12160 and EBC_RS17970 and EBC_RS04305

14. oligopeptide-transporting ATPase, EC 3.6.3.23, 3.A.1.5.-
   H2O [cytosol] + ATP [cytosol] + Gly-Met [extracellular space] -> ADP [cytosol] + Phosphate [cytosol] + H+ [cytosol] + Gly-Met [cytosol]
   Genes: (oppF and EBC_RS24225 and EBC_RS05405 and EBC_RS18105 and EBC_RS16040 and EBC_RS23425) or (EBC_RS16790 and EBC_RS10630 and oppC) or (oppD and EBC_RS24220 and EBC_RS16035 and EBC_RS10635 and EBC_RS18110) or (dppA and EBC_RS05425 and gsiB and EBC_RS16025 and EBC_RS06330 and EBC_RS23405 and EBC_RS23455 and EBC_RS11940 and EBC_RS06355) or (EBC_RS13750 and oppA and EBC_RS18125 and EBC_RS10620 and EBC_RS06765)

15. cytochrome oxidase bo3 (ubiquinol-8: 2.5 protons)
   0.5 O2 [cytosol] + 2.5 H+ [cytosol] + Ubiquinol-8 [cytosol] -> H2O [cytosol] + 2.5 H+ [extracellular space] + Ubiquinone-8 [cytosol]
   Genes: cyoA or EBC_RS06690 or EBC_RS06685 or cyoB or (cydB and EBC_RS07810 and cydB and cydA) or sdhC or (cydD and cydC)

16. Hexadecanoate transport via proton symport
   H+ [extracellular space] + Palmitate [extracellular space] <-> H+ [cytosol] + Palmitate [cytosol]
   Genes: EBC_RS12455 and fadL

17. oligopeptide-transporting ATPase, EC 3.6.3.23, 3.A.1.5.-
   H2O [cytosol] + ATP [cytosol] + ala-L-asp-L [extracellular space] -> ADP [cytosol] + Phosphate [cytosol] + H+ [cytosol] + ala-L-asp-L [cytosol]
   Genes: (oppF and EBC_RS24225 and EBC_RS05405 and EBC_RS18105 and EBC_RS16040 and EBC_RS23425) or (EBC_RS16790 and EBC_RS10630 and oppC) or (oppD and EBC_RS24220 and EBC_RS16035 and EBC_RS10635 and EBC_RS18110) or (dppA and EBC_RS05425 and gsiB and EBC_RS16025 and EBC_RS06330 and EBC_RS23405 and EBC_RS23455 and EBC_RS11940 and EBC_RS06355) or (EBC_RS13750 and oppA and EBC_RS18125 and EBC_RS10620 and EBC_RS06765)

18. Branched chain amino acid:H+ symporter (Isoleucine)
   H+ [extracellular space] + L-Isoleucine [extracellular space] <-> H+ [cytosol] + L-Isoleucine [cytosol]
   Genes: brnQ

19. Gly-Phe ABC transporters, EC 3.A.1.5.-
   H2O [cytosol] + ATP [cytosol] + Gly-Phe [extracellular space] -> ADP [cytosol] + Phosphate [cytosol] + H+ [cytosol] + Gly-Phe [cytosol]
   Genes: (oppF and EBC_RS24225 and EBC_RS05405 and EBC_RS18105 and EBC_RS16040 and EBC_RS23425) or (EBC_RS16790 and EBC_RS10630 and oppC) or (oppD and EBC_RS24220 and EBC_RS16035 and EBC_RS10635 and EBC_RS18110) or (dppA and EBC_RS05425 and gsiB and EBC_RS16025 and EBC_RS06330 and EBC_RS23405 and EBC_RS23455 and EBC_RS11940 and EBC_RS06355) or (EBC_RS13750 and oppA and EBC_RS18125 and EBC_RS10620 and EBC_RS06765)

20. D-serine transport via proton symport, EC 2.A.3.1.-
   H+ [extracellular space] + D-Serine [extracellular space] <-> H+ [cytosol] + D-Serine [cytosol]
   Genes: cycA and EBC_RS00180

21. SERt2, EC 2.A.42.-.-
   L-Serine [extracellular space] + H+ [extracellular space] <-> L-Serine [cytosol] + H+ [cytosol]
   Genes: (cycA and EBC_RS00180) or EBC_RS09030

22. ferrichrome transport via ABC system
   H2O [cytosol] + ATP [cytosol] + Ferrichrome [extracellular space] -> ADP [cytosol] + Phosphate [cytosol] + H+ [cytosol] + Ferrichrome [cytosol]
   Genes: fhuC and fhuB and fhuB and fhuB and fhuD and fhuD

23. Aspartate-H+ symport
   L-Aspartate [extracellular space] + H+ [extracellular space] <-> L-Aspartate [cytosol] + H+ [cytosol]
   Genes: gltP

24. Gly-Cys ABC transporters, EC 3.A.1.5.-
   H2O [cytosol] + ATP [cytosol] + Gly-Cys [extracellular space] -> ADP [cytosol] + Phosphate [cytosol] + H+ [cytosol] + Gly-Cys [cytosol]
   Genes: (oppF and EBC_RS24225 and EBC_RS05405 and EBC_RS18105 and EBC_RS16040 and EBC_RS23425) or (EBC_RS16790 and EBC_RS10630 and oppC) or (oppD and EBC_RS24220 and EBC_RS16035 and EBC_RS10635 and EBC_RS18110) or (dppA and gsiB and EBC_RS05425 and EBC_RS16025 and EBC_RS06330 and EBC_RS23405 and EBC_RS23455 and EBC_RS11940 and EBC_RS06355) or (EBC_RS13750 and oppA and EBC_RS18125 and EBC_RS10620 and EBC_RS06765)

25. Xanthine ion-coupled transport, EC 2.A.40.-.-
   H+ [extracellular space] + XAN [extracellular space] <-> H+ [cytosol] + XAN [cytosol]
   Genes: EBC_RS01400 and EBC_RS01565

26. oligopeptide-transporting ATPase, EC 3.6.3.23, 3.A.1.5.-
   H2O [cytosol] + ATP [cytosol] + Gly-Gln [extracellular space] -> ADP [cytosol] + Phosphate [cytosol] + H+ [cytosol] + Gly-Gln [cytosol]
   Genes: (oppF and EBC_RS24225 and EBC_RS05405 and EBC_RS18105 and EBC_RS16040 and EBC_RS23425) or (EBC_RS16790 and EBC_RS10630 and oppC) or (oppD and EBC_RS24220 and EBC_RS16035 and EBC_RS10635 and EBC_RS18110) or (dppA and gsiB and EBC_RS05425 and EBC_RS16025 and EBC_RS06330 and EBC_RS23405 and EBC_RS23455 and EBC_RS11940 and EBC_RS06355) or (EBC_RS13750 and oppA and EBC_RS18125 and EBC_RS10620 and EBC_RS06765)

27. allantoin transport in via proton symport
   H+ [extracellular space] + Allantoin [extracellular space] <-> H+ [cytosol] + Allantoin [cytosol]
   Genes: EBC_RS05935 and EBC_RS19330 and EBC_RS14795

28. iron (III) dicitrate transport via ABC system
   H2O [cytosol] + ATP [cytosol] + 2 Citrate [extracellular space] + fe3 [extracellular space] -> ADP [cytosol] + Phosphate [cytosol] + H+ [cytosol] + 2 Citrate [cytosol] + fe3 [cytosol]
   Genes: EBC_RS16695

29. ATP phosphohydrolase (vitamin B12-importing), EC 3.6.3.33
   H2O [cytosol] + ATP [cytosol] + Vitamin B12r [extracellular space] -> ADP [cytosol] + Phosphate [cytosol] + H+ [cytosol] + Vitamin B12r [cytosol]
   Genes: btuF and btuD and btuC

30. D-alanine transport via proton symport, EC 2.A.3.1.-
   H+ [extracellular space] + D-Alanine [extracellular space] <-> H+ [cytosol] + D-Alanine [cytosol]
   Genes: (cycA and EBC_RS00180) or (cycA and EBC_RS00180)

31. cytosine transport in via proton symport
   H+ [extracellular space] + Cytosine [extracellular space] <-> H+ [cytosol] + Cytosine [cytosol]
   Genes: EBC_RS05935 and EBC_RS19330 and EBC_RS14795

32. D-galactonate transport via proton symport, reversible
   H+ [extracellular space] + D-Galactonate [extracellular space] <-> H+ [cytosol] + D-Galactonate [cytosol]
   Genes: EBC_RS12940 and EBC_RS23375

33. Thiamine transporter
   H+ [extracellular space] + Thiamin [extracellular space] <-> H+ [cytosol] + Thiamin [cytosol]
   Genes: EBC_RS05935 and EBC_RS19330 and EBC_RS14795

34. monosaccharide-transporting ATPase, EC 3.6.3.17
   H2O [cytosol] + ATP [cytosol] + Thyminose [extracellular space] -> ADP [cytosol] + Phosphate [cytosol] + H+ [cytosol] + Thyminose [cytosol]
   Genes: EBC_RS12625 and rbsC and EBC_RS12630 and EBC_RS11060 and EBC_RS03150 and EBC_RS11065 and EBC_RS12215 and EBC_RS24290 and EBC_RS11050 and EBC_RS24285 and rbsB and EBC_RS17315 and rbsD and rbsA

35. Arsenate transporter
   Arsenate [cytosol] -> Arsenate [extracellular space]
   Genes: EBC_RS00095

36. Inorganic phosphate transporter, EC 2.A.20.-.-
   Phosphate [cytosol] + H+ [cytosol] -> Phosphate [extracellular space] + H+ [extracellular space]
   Genes: EBC_RS08560 and pitA

37. L-tryptophan transport in via proton symport, EC 2.A.3.1.-
   L-Tryptophan [extracellular space] + H+ [extracellular space] <-> L-Tryptophan [cytosol] + H+ [cytosol]
   Genes: aroP

38. Gly-Try ABC transporters, EC 3.A.1.5.-
   H2O [cytosol] + ATP [cytosol] + Gly-Tyr [extracellular space] -> ADP [cytosol] + Phosphate [cytosol] + H+ [cytosol] + Gly-Tyr [cytosol]
   Genes: (oppF and EBC_RS24225 and EBC_RS05405 and EBC_RS18105 and EBC_RS16040 and EBC_RS23425) or (EBC_RS16790 and EBC_RS10630 and oppC) or (oppD and EBC_RS24220 and EBC_RS16035 and EBC_RS10635 and EBC_RS18110) or (dppA and EBC_RS05425 and gsiB and EBC_RS16025 and EBC_RS06330 and EBC_RS23405 and EBC_RS23455 and EBC_RS11940 and EBC_RS06355) or (EBC_RS13750 and oppA and EBC_RS18125 and EBC_RS10620 and EBC_RS06765)

39. Proton sodium antiport
   H+ [cytosol] + Na+ [extracellular space] <-> H+ [extracellular space] + Na+ [cytosol]
   Genes: EBC_RS03010 or nhaA

40. Tetradecanoate transport via proton symport
   H+ [extracellular space] + Myristic acid [extracellular space] <-> H+ [cytosol] + Myristic acid [cytosol]
   Genes: EBC_RS12455 and fadL

41. D-glucarate transport via proton symport, reversible, EC 2.A.3.1.-
   H+ [extracellular space] + D-Glucarate [extracellular space] <-> H+ [cytosol] + D-Glucarate [cytosol]
   Genes: EBC_RS23275 and EBC_RS19505

42. cobalt transport in/out via permease (no H+)
   Co2+ [cytosol] <-> Co2+ [extracellular space]
   Genes: corA and EBC_RS08565 and EBC_RS13470

43. L-methionine S-oxide transport via ABC system
   H2O [cytosol] + ATP [cytosol] + L-Methionine S-oxide [extracellular space] -> ADP [cytosol] + Phosphate [cytosol] + H+ [cytosol] + L-Methionine S-oxide [cytosol]
   Genes: EBC_RS15745 and EBC_RS12140 and EBC_RS15780 and EBC_RS12145 and EBC_RS05820 and EBC_RS15770 and EBC_RS05825 and EBC_RS15755 and EBC_RS12185 and EBC_RS12190

44. chlorideion transport out via diffusion
   Cl- [cytosol] <-> Cl- [extracellular space]
   Genes: EBC_RS04155

45. Transport of a-ketoglutarate, extracellular, EC 2.A.1.6.-
   2-Oxoglutarate [extracellular space] + H+ [extracellular space] <-> 2-Oxoglutarate [cytosol] + H+ [cytosol]
   Genes: EBC_RS18975

46. oligopeptide-transporting ATPase, EC 3.6.3.23, 3.A.1.5.-
   H2O [cytosol] + ATP [cytosol] + Ala-Leu [extracellular space] -> ADP [cytosol] + Phosphate [cytosol] + H+ [cytosol] + Ala-Leu [cytosol]
   Genes: (oppF and EBC_RS24225 and EBC_RS05405 and EBC_RS18105 and EBC_RS16040 and EBC_RS23425) or (EBC_RS16790 and EBC_RS10630 and oppC) or (oppD and EBC_RS24220 and EBC_RS16035 and EBC_RS10635 and EBC_RS18110) or (dppA and EBC_RS05425 and gsiB and EBC_RS16025 and EBC_RS06330 and EBC_RS23405 and EBC_RS23455 and EBC_RS11940 and EBC_RS06355) or (EBC_RS13750 and oppA and EBC_RS18125 and EBC_RS10620 and EBC_RS06765)

47. ethanolamine transport in/out via proton symport, EC 2.A.3.5.-
   H+ [extracellular space] + Aminoethanol [extracellular space] <-> H+ [cytosol] + Aminoethanol [cytosol]
   Genes: eat

48. cysteate transport via ABC system
   H2O [cytosol] + ATP [cytosol] + L-Cysteate [extracellular space] -> ADP [cytosol] + Phosphate [cytosol] + H+ [cytosol] + L-Cysteate [cytosol]
   Genes: ssuC and ssuB and EBC_RS09385 and EBC_RS17980 and EBC_RS12155 and EBC_RS20495 and EBC_RS20490 and EBC_RS12160 and EBC_RS17970 and EBC_RS04305

49. oligopeptide-transporting ATPase, EC 3.6.3.23
   H2O [cytosol] + ATP [cytosol] + gly-asp-L [extracellular space] -> ADP [cytosol] + Phosphate [cytosol] + H+ [cytosol] + gly-asp-L [cytosol]
   Genes: (oppF and EBC_RS24225 and EBC_RS05405 and EBC_RS18105 and EBC_RS16040 and EBC_RS23425) or (EBC_RS16790 and EBC_RS10630 and oppC) or (oppD and EBC_RS24220 and EBC_RS16035 and EBC_RS10635 and EBC_RS18110) or (dppA and EBC_RS05425 and gsiB and EBC_RS16025 and EBC_RS06330 and EBC_RS23405 and EBC_RS23455 and EBC_RS11940 and EBC_RS06355) or (EBC_RS13750 and oppA and EBC_RS18125 and EBC_RS10620 and EBC_RS06765)

50. Fe(III)dicitrate-ABC transport, EC 3.6.3.34, 7.2.2.r
   H2O [cytosol] + ATP [cytosol] + Fe(III)dicitrate [extracellular space] -> ADP [cytosol] + Phosphate [cytosol] + H+ [cytosol] + Fe(III)dicitrate [cytosol]
   Genes: EBC_RS16695

51. nitrate transport in via proton symport
   H+ [extracellular space] + Nitrate [extracellular space] <-> H+ [cytosol] + Nitrate [cytosol]
   Genes: EBC_RS18270 and EBC_RS24430 and EBC_RS19265 and EBC_RS24075

52. MOPS transport via ABC system
   H2O [cytosol] + ATP [cytosol] + MOPS [extracellular space] -> ADP [cytosol] + Phosphate [cytosol] + H+ [cytosol] + MOPS [cytosol]
   Genes: ssuC and ssuB and EBC_RS09385 and EBC_RS12155 and EBC_RS20495 and EBC_RS20490 and EBC_RS04305 and EBC_RS12160 and EBC_RS17970 and EBC_RS17980

53. Hypoxanthine ion-coupled transport
   H+ [extracellular space] + HYXN [extracellular space] <-> H+ [cytosol] + HYXN [cytosol]
   Genes: EBC_RS24505 and EBC_RS11620

54. Dipeptide transport via ABC system (gly-pro-L), EC 3.A.1.5.-
   H2O [cytosol] + ATP [cytosol] + gly-pro-L [extracellular space] -> ADP [cytosol] + Phosphate [cytosol] + H+ [cytosol] + gly-pro-L [cytosol]
   Genes: (oppF and EBC_RS24225 and EBC_RS05405 and EBC_RS18105 and EBC_RS16040 and EBC_RS23425) or (EBC_RS16790 and EBC_RS10630 and oppC) or (oppD and EBC_RS24220 and EBC_RS16035 and EBC_RS10635 and EBC_RS18110) or (dppA and EBC_RS05425 and gsiB and EBC_RS16025 and EBC_RS06330 and EBC_RS23405 and EBC_RS23455 and EBC_RS11940 and EBC_RS06355) or (EBC_RS13750 and oppA and EBC_RS18125 and EBC_RS10620 and EBC_RS06765)

55. sulfate transport in via proton symport, EC 2.A.53.-.-
   Sulfate [extracellular space] + H+ [extracellular space] <-> Sulfate [cytosol] + H+ [cytosol]
   Genes: EBC_RS04285 and EBC_RS10810

56. D-ribose transport out via ABC system, EC 3.A.1.2.-
   H2O [cytosol] + ATP [cytosol] + D-Ribose [cytosol] -> ADP [cytosol] + Phosphate [cytosol] + H+ [cytosol] + D-Ribose [extracellular space]
   Genes: EBC_RS12625 and EBC_RS12630 and rbsC and EBC_RS11060 and EBC_RS11065 and EBC_RS03150 and EBC_RS12215 and EBC_RS24290 and EBC_RS11050 and EBC_RS24285 and rbsB and EBC_RS17315 and rbsD and rbsA

57. Gly-Leu ABC transporters, EC 3.A.1.5.-
   H2O [cytosol] + ATP [cytosol] + Gly-Leu [extracellular space] -> ADP [cytosol] + Phosphate [cytosol] + H+ [cytosol] + Gly-Leu [cytosol]
   Genes: (oppF and EBC_RS24225 and EBC_RS05405 and EBC_RS18105 and EBC_RS16040 and EBC_RS23425) or (EBC_RS16790 and EBC_RS10630 and oppC) or (oppD and EBC_RS24220 and EBC_RS16035 and EBC_RS10635 and EBC_RS18110) or (dppA and gsiB and EBC_RS05425 and EBC_RS16025 and EBC_RS06330 and EBC_RS23405 and EBC_RS23455 and EBC_RS11940 and EBC_RS06355) or (EBC_RS13750 and oppA and EBC_RS18125 and EBC_RS10620 and EBC_RS06765)

58. TYRt6, EC 2.A.3.1.-
   H+ [extracellular space] + L-Tyrosine [extracellular space] <-> H+ [cytosol] + L-Tyrosine [cytosol]
   Genes: aroP

59. O2 transport via diffusion
   O2 [extracellular space] <-> O2 [cytosol]

60. Vitamin ABC transport
   H2O [cytosol] + ATP [cytosol] + Vitamin B12 [extracellular space] -> ADP [cytosol] + Phosphate [cytosol] + H+ [cytosol] + Vitamin B12 [cytosol]
   Genes: btuF and btuD and btuC

61. choline transport via proton symport
   H+ [extracellular space] + Choline [extracellular space] <-> H+ [cytosol] + Choline [cytosol]
   Genes: EBC_RS11710

62. Dipeptide transport via ABC system (gly-glu)
   H2O [cytosol] + ATP [cytosol] + gly-glu-L [extracellular space] -> ADP [cytosol] + Phosphate [cytosol] + H+ [cytosol] + gly-glu-L [cytosol]
   Genes: (oppF and EBC_RS24225 and EBC_RS05405 and EBC_RS18105 and EBC_RS16040 and EBC_RS23425) or (EBC_RS16790 and EBC_RS10630 and oppC) or (oppD and EBC_RS24220 and EBC_RS16035 and EBC_RS10635 and EBC_RS18110) or (dppA and EBC_RS05425 and gsiB and EBC_RS16025 and EBC_RS06330 and EBC_RS23405 and EBC_RS23455 and EBC_RS11940 and EBC_RS06355) or (EBC_RS13750 and oppA and EBC_RS18125 and EBC_RS10620 and EBC_RS06765)

63. L-valine transport in via proton symport
   H+ [extracellular space] + L-Valine [extracellular space] <-> H+ [cytosol] + L-Valine [cytosol]
   Genes: brnQ

64. oligopeptide-transporting ATPase, EC 3.6.3.23, 3.A.1.5.-
   H2O [cytosol] + ATP [cytosol] + Ala-Gln [extracellular space] -> ADP [cytosol] + Phosphate [cytosol] + H+ [cytosol] + Ala-Gln [cytosol]
   Genes: (oppF and EBC_RS24225 and EBC_RS05405 and EBC_RS18105 and EBC_RS16040 and EBC_RS23425) or (EBC_RS16790 and EBC_RS10630 and oppC) or (oppD and EBC_RS24220 and EBC_RS16035 and EBC_RS10635 and EBC_RS18110) or (dppA and EBC_RS05425 and gsiB and EBC_RS16025 and EBC_RS06330 and EBC_RS23405 and EBC_RS23455 and EBC_RS11940 and EBC_RS06355) or (EBC_RS13750 and oppA and EBC_RS18125 and EBC_RS10620 and EBC_RS06765)

65. Uracil permease, EC 2.A.40.-.-
   H+ [extracellular space] + Uracil [extracellular space] <-> H+ [cytosol] + Uracil [cytosol]
   Genes: (EBC_RS05935 and EBC_RS14795 and EBC_RS19330) or (uraA and rutG)

66. Dipeptide transport via ABC system (met-ala), EC 3.A.1.5.-
   H2O [cytosol] + ATP [cytosol] + met-L-ala-L [extracellular space] -> ADP [cytosol] + Phosphate [cytosol] + H+ [cytosol] + met-L-ala-L [cytosol]
   Genes: (oppF and EBC_RS24225 and EBC_RS05405 and EBC_RS18105 and EBC_RS16040 and EBC_RS23425) or (EBC_RS16790 and EBC_RS10630 and oppC) or (oppD and EBC_RS24220 and EBC_RS16035 and EBC_RS10635 and EBC_RS18110) or (dppA and EBC_RS05425 and gsiB and EBC_RS16025 and EBC_RS06330 and EBC_RS23405 and EBC_RS23455 and EBC_RS11940 and EBC_RS06355) or (EBC_RS13750 and oppA and EBC_RS18125 and EBC_RS10620 and EBC_RS06765)

67. Dipeptide transport via ABC system (gly-asn), EC 3.A.1.5.-
   H2O [cytosol] + ATP [cytosol] + gly-asn-L [extracellular space] -> ADP [cytosol] + Phosphate [cytosol] + H+ [cytosol] + gly-asn-L [cytosol]
   Genes: (oppF and EBC_RS24225 and EBC_RS05405 and EBC_RS18105 and EBC_RS16040 and EBC_RS23425) or (EBC_RS16790 and EBC_RS10630 and oppC) or (oppD and EBC_RS24220 and EBC_RS16035 and EBC_RS10635 and EBC_RS18110) or (dppA and EBC_RS05425 and gsiB and EBC_RS16025 and EBC_RS06330 and EBC_RS23405 and EBC_RS23455 and EBC_RS11940 and EBC_RS06355) or (EBC_RS13750 and oppA and EBC_RS18125 and EBC_RS10620 and EBC_RS06765)

68. Octadecanoate transport via proton symport
   H+ [extracellular space] + ocdca [extracellular space] <-> H+ [cytosol] + ocdca [cytosol]
   Genes: EBC_RS12455 and fadL

69. oligopeptide-transporting ATPase, EC 3.6.3.23, 3.A.1.5.-
   H2O [cytosol] + ATP [cytosol] + Ala-His [extracellular space] -> ADP [cytosol] + Phosphate [cytosol] + H+ [cytosol] + Ala-His [cytosol]
   Genes: (oppF and EBC_RS24225 and EBC_RS05405 and EBC_RS18105 and EBC_RS16040 and EBC_RS23425) or (EBC_RS16790 and EBC_RS10630 and oppC) or (oppD and EBC_RS24220 and EBC_RS16035 and EBC_RS10635 and EBC_RS18110) or (dppA and gsiB and EBC_RS05425 and EBC_RS16025 and EBC_RS06330 and EBC_RS23405 and EBC_RS23455 and EBC_RS11940 and EBC_RS06355) or (EBC_RS13750 and oppA and EBC_RS18125 and EBC_RS10620 and EBC_RS06765)

70. PHEt6, EC 2.A.3.1.-
   L-Phenylalanine [extracellular space] + H+ [extracellular space] <-> L-Phenylalanine [cytosol] + H+ [cytosol]
   Genes: aroP

71. Myo-inositol transporter 1
   H+ [extracellular space] + L-Inositol [extracellular space] <-> H+ [cytosol] + L-Inositol [cytosol]
   Genes: EBC_RS06235

72. CO2 transporter via diffusion
   CO2 [extracellular space] <-> CO2 [cytosol]

73. transport of 4-hydroxybenzyl alcohol [extraorganism-cytosol](passive)
   4-Hydroxy-benzylalcohol [cytosol] -> 4-Hydroxy-benzylalcohol [extracellular space]

74. Copper transport via ABC system
   H2O [cytosol] + ATP [cytosol] + Cu2+ [extracellular space] -> ADP [cytosol] + Phosphate [cytosol] + Cu2+ [cytosol] + H+ [cytosol]
   Genes: EBC_RS22970 and copA

75. Copper-transporting ATPase, EC 3.6.3.-, 3.6.3.4, 3.A.3.-.-
   H2O [cytosol] + ATP [cytosol] + Cu2+ [cytosol] -> ADP [cytosol] + Phosphate [cytosol] + Cu2+ [extracellular space] + H+ [cytosol]
   Genes: EBC_RS22970 and copA

76. Mg2+-importing ATPase, EC 3.6.3.2, 7.2.2.m
   H2O [cytosol] + ATP [cytosol] + Mg [extracellular space] -> ADP [cytosol] + Phosphate [cytosol] + H+ [cytosol] + Mg [cytosol]

77. magnesium transport in/out via permease (no H+), EC 1.A.35.-.-
   Mg [cytosol] <-> Mg [extracellular space]
   Genes: corA and EBC_RS08565 and EBC_RS13470

78. EX_pro_L_e
   L-Proline [cytosol] <-> L-Proline [extracellular space]
   Genes: proP and EBC_RS10385 and EBC_RS04955 and proP and EBC_RS03245

79. L-proline transport in via proton symport
   H+ [extracellular space] + L-Proline [extracellular space] <-> H+ [cytosol] + L-Proline [cytosol]
   Genes: proP and EBC_RS10385 and EBC_RS04955 and proP and EBC_RS03245

Genes: EBC_RS15745, EBC_RS12140, EBC_RS15780, EBC_RS12145, EBC_RS05820, EBC_RS15770, EBC_RS05825, EBC_RS15755, EBC_RS12185, EBC_RS12190, EBC_RS22970, copA, cycA, EBC_RS00180, oppF, EBC_RS24225, EBC_RS05405, EBC_RS18105, EBC_RS16040, EBC_RS23425, EBC_RS16790, EBC_RS10630, oppC, oppD, EBC_RS24220, EBC_RS16035, EBC_RS10635, EBC_RS18110, dppA, EBC_RS05425, gsiB, EBC_RS16025, EBC_RS06330, EBC_RS23405, EBC_RS23455, EBC_RS11940, EBC_RS06355, EBC_RS13750, oppA, EBC_RS18125, EBC_RS10620, EBC_RS06765, EBC_RS08560, pitA, bglF, ptsI, EBC_RS10195, glpT, brnQ, amtB, ssuC, ssuB, EBC_RS09385, EBC_RS17980, EBC_RS12155, EBC_RS20495, EBC_RS20490, EBC_RS12160, EBC_RS17970, EBC_RS04305, cyoA, EBC_RS06690, EBC_RS06685, cyoB, cydB, EBC_RS07810, cydA, sdhC, cydD, cydC, EBC_RS12455, fadL, EBC_RS09030, fhuC, fhuB, fhuD, gltP, EBC_RS01400, EBC_RS01565, EBC_RS05935, EBC_RS19330, EBC_RS14795, EBC_RS16695, btuF, btuD, btuC, EBC_RS12940, EBC_RS23375, EBC_RS12625, rbsC, EBC_RS12630, EBC_RS11060, EBC_RS03150, EBC_RS11065, EBC_RS12215, EBC_RS24290, EBC_RS11050, EBC_RS24285, rbsB, EBC_RS17315, rbsD, rbsA, EBC_RS00095, aroP, proP, EBC_RS10385, EBC_RS04955, EBC_RS03245, EBC_RS03010, nhaA, EBC_RS23275, EBC_RS19505, corA, EBC_RS08565, EBC_RS13470, EBC_RS04155, EBC_RS18975, eat, EBC_RS18270, EBC_RS24430, EBC_RS19265, EBC_RS24075, EBC_RS24505, EBC_RS11620, EBC_RS04285, EBC_RS10810, EBC_RS11710, uraA, rutG, EBC_RS06235